# Nucleotide metabolism - Atribacter laminatus
KEGG pathway alam01232
Organism: Atribacter laminatus (Prokaryotes > Bacteria > Atribacterota > Atribacter)
Projected from a reference pathway through KEGG orthologs, so not all of it need apply to this organism.
Class: Pathway map

Guanine ribonucleotide biosynthesis, IMP => GDP,GTP (module M00050, partly present)
1) IMP => Xanthosine 5'-phosphate. IMP + NAD+ + H2O <=> Xanthosine 5'-phosphate + NADH + H+ (R01130, EC 1.1.1.205). Catalysed by IMP dehydrogenase: RT761_02449.
2) Xanthosine 5'-phosphate => GMP. ATP + Xanthosine 5'-phosphate + Ammonia <=> AMP + Diphosphate + GMP (R01230, EC 6.3.5.2). Catalysed by GMP synthase (glutamine-hydrolysing): guaA (RT761_02450). Alternatively: ATP + Xanthosine 5'-phosphate + L-Glutamine + H2O <=> AMP + Diphosphate + GMP + L-Glutamate (R01231, EC 6.3.5.2). Catalysed by GMP synthase (glutamine-hydrolysing): guaA.
3) GMP <=> GDP. ATP + GMP <=> ADP + GDP (R00332, EC 2.7.4.8). Catalysed by guanylate kinase: gmk (RT761_00103).
4) GDP <=> GTP. Reaction R00330. No gene is listed for this step.

Pyrimidine deoxyribonucleotide biosynthesis, UDP => dTTP (module M00938, partly present)
1) UDP <=> dUDP. dUDP + Thioredoxin disulfide + H2O <=> Thioredoxin + UDP (R02018, EC 1.17.4.1). Catalysed by ribonucleoside-diphosphate reductase alpha chain: nrdZ (RT761_02771).
2) dUDP <=> dUTP. Reaction R02331. No gene is listed for this step.
3) dUTP => dUMP. dUTP + H2O <=> dUMP + Diphosphate (R02100, EC 3.6.1.23). Catalysed by dUTP diphosphatase: dut (RT761_00435).
4) dUMP => dTMP. 5,10-Methylenetetrahydrofolate + dUMP + NADPH + H+ <=> Tetrahydrofolate + dTMP + NADP+ (R06613, EC 2.1.1.148). Catalysed by thymidylate synthase (FAD): thyX (RT761_02070).
5) dTMP => dTDP. ATP + dTMP <=> ADP + dTDP (R02094, EC 2.7.4.9). Catalysed by dTMP kinase: tmk (RT761_01553).
6) dTDP <=> dTTP. Reaction R02093. No gene is listed for this step.

Adenine ribonucleotide degradation, AMP => Urate (module M00958, partly present)
1) AMP => IMP. Reaction R00181. No gene is listed for this step.
2) IMP => Inosine. IMP + H2O <=> Inosine + Orthophosphate (R01126, EC 3.1.3.5). Catalysed by 5'/3'-nucleotidase: surE (RT761_02642); 5'-nucleotidase / UDP-sugar diphosphatase: RT761_01126.
3) From the substrate of step 1: AMP => Adenosine. AMP + H2O <=> Adenosine + Orthophosphate (R00183, EC 3.1.3.5). Catalysed by 5'/3'-nucleotidase: surE; 5'-nucleotidase / UDP-sugar diphosphatase: RT761_01126.
4) Adenosine => Inosine. Adenosine + H2O <=> Inosine + Ammonia (R01560, EC 3.5.4.4). Catalysed by purine-nucleoside/S-methyl-5'-thioadenosine phosphorylase / adenosine deaminase: yfiH (RT761_02024).
5) Inosine <=> Hypoxanthine. Inosine + Orthophosphate <=> Hypoxanthine + alpha-D-Ribose 1-phosphate (R01863, EC 2.4.2.1). Catalysed by purine-nucleoside phosphorylase: punA (RT761_01571); purine-nucleoside/S-methyl-5'-thioadenosine phosphorylase / adenosine deaminase: yfiH.
6) Hypoxanthine => Xanthine. Reaction R01768 or R01769. No gene is listed for this step.
7) Xanthine => Urate. Reaction R02103 or R02107. No gene is listed for this step.

Adenine ribonucleotide biosynthesis, IMP => ADP,ATP (module M00049, partly present)
1) IMP => N6-(1,2-Dicarboxyethyl)-AMP. GTP + IMP + L-Aspartate <=> GDP + Orthophosphate + N6-(1,2-Dicarboxyethyl)-AMP (R01135, EC 6.3.4.4). Catalysed by adenylosuccinate synthase: purA (RT761_02451).
2) N6-(1,2-Dicarboxyethyl)-AMP => AMP. N6-(1,2-Dicarboxyethyl)-AMP <=> Fumarate + AMP (R01083, EC 4.3.2.2). Catalysed by adenylosuccinate lyase: purB (RT761_01543).
3) AMP <=> ADP. ATP + AMP <=> 2 ADP (R00127, EC 2.7.4.3). Catalysed by adenylate kinase: adk (RT761_02602).
4) ADP <=> ATP. Reaction R00331. No gene is listed for this step.

Pyrimidine ribonucleotide biosynthesis, UMP => UDP/UTP,CDP/CTP (module M00052, partly present)
1) UMP <=> UDP. ATP + UMP <=> ADP + UDP (R00158, EC 2.7.4.22). Catalysed by uridylate kinase: pyrH (RT761_02518).
2) UDP <=> UTP. Reaction R00156. No gene is listed for this step.
3) UTP => CTP. ATP + UTP + Ammonia <=> ADP + Orthophosphate + CTP (R00571, EC 6.3.4.2). Catalysed by CTP synthase: pyrG (RT761_02064). Alternatively: ATP + UTP + L-Glutamine + H2O <=> ADP + Orthophosphate + CTP + L-Glutamate (R00573, EC 6.3.4.2). Catalysed by CTP synthase: pyrG.
4) CTP <=> CDP. Reaction R00570. No gene is listed for this step.

Guanine ribonucleotide degradation, GMP => Urate (module M00959, partly present)
1) GMP => Guanosine. GMP + H2O <=> Guanosine + Orthophosphate (R01227, EC 3.1.3.5). Catalysed by 5'/3'-nucleotidase: surE; 5'-nucleotidase / UDP-sugar diphosphatase: RT761_01126.
2) Guanosine <=> Guanine. Guanosine + Orthophosphate <=> Guanine + alpha-D-Ribose 1-phosphate (R02147, EC 2.4.2.1). Catalysed by purine-nucleoside phosphorylase: punA; purine-nucleoside/S-methyl-5'-thioadenosine phosphorylase / adenosine deaminase: yfiH.
3) Guanine => Xanthine. Reaction R01676. No gene is listed for this step.
4) Xanthine => Urate. Reaction R02103 or R02107. No gene is listed for this step.

Further reactions
* ADP => dADP. dADP + Thioredoxin disulfide + H2O <=> Thioredoxin + ADP (R02017, EC 1.17.4.1). Catalysed by ribonucleoside-diphosphate reductase alpha chain: nrdZ.
* GDP => dGDP. dGDP + Thioredoxin disulfide + H2O <=> GDP + Thioredoxin (R02019, EC 1.17.4.1). Catalysed by ribonucleoside-diphosphate reductase alpha chain: nrdZ.
* CDP => dCDP. dCDP + Thioredoxin disulfide + H2O <=> Thioredoxin + CDP (R02024, EC 1.17.4.1). Catalysed by ribonucleoside-diphosphate reductase alpha chain: nrdZ.
* Adenine <=> AMP. AMP + Diphosphate <=> Adenine + 5-Phospho-alpha-D-ribose 1-diphosphate (R00190, EC 2.4.2.7). Catalysed by adenine phosphoribosyltransferase: apt (RT761_01960).
* Hypoxanthine => IMP. IMP + Diphosphate <=> Hypoxanthine + 5-Phospho-alpha-D-ribose 1-diphosphate (R01132, EC 2.4.2.8). Catalysed by hypoxanthine phosphoribosyltransferase: hpt_1 (RT761_01997), hpt_2 (RT761_02774).
* dGTP => Deoxyguanosine. dGTP + H2O <=> Deoxyguanosine + Triphosphate (R01856, EC 3.1.5.1). Catalysed by dGTPase: dgt (RT761_01606).
* dGMP => Deoxyguanosine. dGMP + H2O <=> Deoxyguanosine + Orthophosphate (R01968, EC 3.1.3.5). Catalysed by 5'/3'-nucleotidase: surE; 5'-nucleotidase / UDP-sugar diphosphatase: RT761_01126.
* Deoxyguanosine <=> Guanine. Deoxyguanosine + Orthophosphate <=> Guanine + 2-Deoxy-D-ribose 1-phosphate (R01969, EC 2.4.2.1). Catalysed by purine-nucleoside phosphorylase: punA.
* Guanine => GMP. GMP + Diphosphate <=> Guanine + 5-Phospho-alpha-D-ribose 1-diphosphate (R01229, EC 2.4.2.8). Catalysed by hypoxanthine phosphoribosyltransferase: hpt_1, hpt_2.
* dGMP <=> dGDP. ATP + dGMP <=> ADP + dGDP (R02090, EC 2.7.4.8). Catalysed by guanylate kinase: gmk.
* UMP => Uridine. UMP + H2O <=> Uridine + Orthophosphate (R00963, EC 3.1.3.5). Catalysed by 5'/3'-nucleotidase: surE; 5'-nucleotidase / UDP-sugar diphosphatase: RT761_01126.
* Uridine => UMP. ATP + Uridine <=> ADP + UMP (R00964, EC 2.7.1.48). Catalysed by uridine kinase: thrZ_2 (RT761_00486).
* Uridine => UMP. GTP + Uridine <=> GDP + UMP (R00968, EC 2.7.1.48). Catalysed by uridine kinase: thrZ_2.
* Uridine <=> Uracil. Uridine + Orthophosphate <=> Uracil + alpha-D-Ribose 1-phosphate (R01876, EC 2.4.2.3). Catalysed by uridine phosphorylase: udp (RT761_00485).
* CMP => Cytidine. CMP + H2O <=> Cytidine + Orthophosphate (R00511, EC 3.1.3.5). Catalysed by 5'/3'-nucleotidase: surE; 5'-nucleotidase / UDP-sugar diphosphatase: RT761_01126.
* Cytidine => CMP. ATP + Cytidine <=> ADP + CMP (R00513, EC 2.7.1.48). Catalysed by uridine kinase: thrZ_2.
* CMP <=> CDP. ATP + CMP <=> ADP + CDP (R00512, EC 2.7.4.25). Catalysed by CMP/dCMP kinase: cmk_1 (RT761_02526).
* Cytidine => CMP. GTP + Cytidine <=> GDP + CMP (R00517, EC 2.7.1.48). Catalysed by uridine kinase: thrZ_2.
* dCMP => dUMP. dCMP + H2O <=> dUMP + Ammonia (R01663, EC 3.5.4.12). Catalysed by dCMP deaminase: tadA (RT761_02075).
* dUMP => dUDP. ATP + dUMP <=> ADP + dUDP (R02098, EC 2.7.4.9). Catalysed by dTMP kinase: tmk.
* dUMP => Deoxyuridine. dUMP + H2O <=> Deoxyuridine + Orthophosphate (R02102, EC 3.1.3.5). Catalysed by 5'/3'-nucleotidase: surE; 5'-nucleotidase / UDP-sugar diphosphatase: RT761_01126.
* dCMP => Deoxycytidine. dCMP + H2O <=> Deoxycytidine + Orthophosphate (R01664, EC 3.1.3.5). Catalysed by 5'/3'-nucleotidase: surE; 5'-nucleotidase / UDP-sugar diphosphatase: RT761_01126.
* dCMP <=> dCDP. ATP + dCMP <=> ADP + dCDP (R01665, EC 2.7.4.25). Catalysed by CMP/dCMP kinase: cmk_1.
* dTMP => Thymidine. dTMP + H2O <=> Thymidine + Orthophosphate (R01569, EC 3.1.3.5). Catalysed by 5'/3'-nucleotidase: surE; 5'-nucleotidase / UDP-sugar diphosphatase: RT761_01126.
* dTTP => dTMP. dTTP + H2O <=> dTMP + Diphosphate (R11323, EC 3.6.1.9). Catalysed by nucleoside triphosphate diphosphatase: mazG (RT761_00457).
* Adenosine <=> Adenine. Adenosine + Orthophosphate <=> Adenine + alpha-D-Ribose 1-phosphate (R01561, EC 2.4.2.1). Catalysed by purine-nucleoside phosphorylase: punA; purine-nucleoside/S-methyl-5'-thioadenosine phosphorylase / adenosine deaminase: yfiH.
* Xanthine => Xanthosine 5'-phosphate. Xanthosine 5'-phosphate + Diphosphate <=> Xanthine + 5-Phospho-alpha-D-ribose 1-diphosphate (R02142, EC 2.4.2.8). Catalysed by hypoxanthine phosphoribosyltransferase: hpt_1, hpt_2.
* Xanthosine 5'-phosphate => Xanthosine. Xanthosine 5'-phosphate + H2O <=> Xanthosine + Orthophosphate (R02719, EC 3.1.3.5). Catalysed by 5'/3'-nucleotidase: surE; 5'-nucleotidase / UDP-sugar diphosphatase: RT761_01126.
* Xanthosine <=> Xanthine. Xanthosine + Orthophosphate <=> Xanthine + alpha-D-Ribose 1-phosphate (R02297, EC 2.4.2.1). Catalysed by purine-nucleoside phosphorylase: punA.
* ATP => AMP. ATP + H2O <=> AMP + Diphosphate (R00087, EC 3.6.1.9). Catalysed by nucleoside triphosphate diphosphatase: mazG.
* ATP => dATP. ATP + Formate <=> dATP + CO2 + H2O (R11634, EC 1.1.98.6). Catalysed by ribonucleoside-triphosphate reductase (formate): nrdD (RT761_00596).
* GTP => GMP. GTP + H2O <=> GMP + Diphosphate (R00426, EC 3.6.1.9). Catalysed by nucleoside triphosphate diphosphatase: mazG.
* GTP => dGTP. GTP + Formate <=> dGTP + CO2 + H2O (R11633, EC 1.1.98.6). Catalysed by ribonucleoside-triphosphate reductase (formate): nrdD.
* UTP => UMP. UTP + H2O <=> UMP + Diphosphate (R00662, EC 3.6.1.9). Catalysed by nucleoside triphosphate diphosphatase: mazG.
* UTP => dUTP. UTP + Formate <=> dUTP + CO2 + H2O (R11635, EC 1.1.98.6). Catalysed by ribonucleoside-triphosphate reductase (formate): nrdD.
* CTP => CMP. CTP + H2O <=> CMP + Diphosphate (R00515, EC 3.6.1.9). Catalysed by nucleoside triphosphate diphosphatase: mazG.
* CTP => dCTP. CTP + Formate <=> dCTP + CO2 + H2O (R11636, EC 1.1.98.6). Catalysed by ribonucleoside-triphosphate reductase (formate): nrdD.
* XTP => Xanthosine 5'-phosphate. XTP + H2O <=> Xanthosine 5'-phosphate + Diphosphate (R02720, EC 3.6.1.66). Catalysed by XTP/dITP diphosphohydrolase: rdgB (RT761_00881).
* dITP => 2'-Deoxyinosine 5'-phosphate. dITP + H2O <=> 2'-Deoxyinosine 5'-phosphate + Diphosphate (R03531, EC 3.6.1.66). Catalysed by XTP/dITP diphosphohydrolase: rdgB.
* 2'-Deoxyinosine 5'-phosphate => Deoxyinosine. 2'-Deoxyinosine 5'-phosphate + H2O <=> Deoxyinosine + Orthophosphate (R12958, EC 3.1.3.5). Catalysed by 5'/3'-nucleotidase: surE; 5'-nucleotidase / UDP-sugar diphosphatase: RT761_01126.
* Deoxyinosine <=> Hypoxanthine. Deoxyinosine + Orthophosphate <=> Hypoxanthine + 2-Deoxy-D-ribose 1-phosphate (R02748, EC 2.4.2.1). Catalysed by purine-nucleoside phosphorylase: punA.
* dAMP <=> dADP. ATP + dAMP <=> ADP + dADP (R01547, EC 2.7.4.3). Catalysed by adenylate kinase: adk.
* dAMP => Deoxyadenosine. dAMP + H2O <=> Deoxyadenosine + Orthophosphate (R02088, EC 3.1.3.5). Catalysed by 5'/3'-nucleotidase: surE; 5'-nucleotidase / UDP-sugar diphosphatase: RT761_01126.
* Deoxyadenosine <=> Adenine. Deoxyadenosine + Orthophosphate <=> Adenine + 2-Deoxy-D-ribose 1-phosphate (R02557, EC 2.4.2.1). Catalysed by purine-nucleoside phosphorylase: punA.
